UMP biosynthesis III in an organism or community that the file does not name
Subsystem of GCA_042849935.1 (dienerlab/2026_strain_course), a genome-scale metabolic model of an organism or community that the file does not name. It holds 8 reactions and 7 genes.

1. hydrogen-carbonate:L-glutamine amido-ligase (ADP-forming, carbamate-phosphorylating), EC 6.3.5.5
   H2O + 2 ATP + L-Glutamine + H2CO3 => Phosphate + 2 H+ + 2 ADP + L-Glutamate + Carbamoylphosphate  (cytosol)
   Genes: BAABZL010000001_1_1658 and BAABZL010000001_1_1659
   KEGG R00575; MetaNetX MNXR96485

2. Carbamoyl-phosphate:L-aspartate carbamoyltransferase, EC 2.1.3.2
   Carbamoylphosphate + L-Aspartate <=> Phosphate + H+ + N-Carbamoyl-L-aspartate  (cytosol)
   Genes: BAABZL010000001_1_2669
   KEGG R01397; MetaNetX MNXR96080

3. (S)-Dihydroorotate amidohydrolase, EC 3.5.2.3
   H2O + S-Dihydroorotate <=> H+ + N-Carbamoyl-L-aspartate  (cytosol)
   Genes: BAABZL010000001_1_5356
   KEGG R01993; MetaNetX MNXR97428

4. (S)-dihydroorotate:NAD+ oxidoreductase, EC 1.3.1.14
   NAD + S-Dihydroorotate => H+ + NADH + Orotate  (cytosol)
   Genes: BAABZL010000001_1_2057
   KEGG R01869; MetaNetX MNXR97424

5. Orotidine-5'-phosphate:diphosphate phospho-alpha-D-ribosyl-transferase, EC 2.4.2.10
   PRPP + Orotate => PPi + H+ + Orotidylic acid  (cytosol)
   Genes: BAABZL010000001_1_2059
   KEGG R01870; MetaNetX MNXR102231

6. orotidine-5'-phosphate carboxy-lyase (UMP-forming), EC 4.1.1.23
   H+ + Orotidylic acid => CO2 + UMP  (cytosol)
   Genes: BAABZL010000001_1_2055
   KEGG R00965; MetaNetX MNXR102190

7. rxn07456, EC 6.3.5.5
   2 ATP + NH3 + H2CO3 => Phosphate + 2 H+ + 2 ADP + Carbamoylphosphate  (cytosol)
   Genes: BAABZL010000001_1_1658 and BAABZL010000001_1_1659
   KEGG R07641; MetaNetX MNXR96486

8. 5-fluorouridine monophosphate:diphosphate phospho-alpha-D-ribosyl-transferase, EC 2.4.2.10
   PRPP + 5-FU => PPi + 5-Fluorouridine monophosphate  (cytosol)
   Genes: BAABZL010000001_1_2059
   KEGG R08231; MetaNetX MNXR95071